295405.11 (emmamglass/PATHGENN): Purine metabolism
Organism: Bacteroides fragilis YCH46
75 reactions and 93 genes.
The model file names no subsystems; reactions are grouped by the subsystem or pathway that their identifiers have in BiGG, VMH, KEGG or MetaCyc, so a group may be only a fragment of its pathway.
Gene identifiers with a prefix, such as oxy:HCG48_24790, appear to be sequence matches in KEGG and can belong to other species.

1. Adenylate Cyclase, Nucleus (rxn35429_c), EC 4.6.1.1
   ATP -> cAMP + PPi + H+  (cytosol)
   Genes: oxy:HCG48_24790 or rhl:LPU83_pLPU83d0820 or oac:Oscil6304_3947 or sulr:B649_05835 or add:HUW48_09885 or arp:NIES39_E02730 or mesw:A9K65_013865 or lfs:HFV01_24045 or rga:RGR602_CH00817 or bfs:BF9343_0316 or lep:Lepto7376_4199 or lbo:LBWT_16550 or oac:Oscil6304_5106 or ter:Tery_3412 or scu:SCE1572_30115 or bof:FQV39_14950 or len:LEP3755_10520

2. Adenosine 3',5'-Phosphate 5'-Nucleotidohydrolase, Nucleus (rxn35432_c), EC 3.1.4.17, 3.1.4.53
   H2O + cAMP -> AMP + H+  (cytosol)
   Genes: dfe:Dfer_0992 or fsy:FsymDg_3445 or grw:FTO74_03175 or ccoh:SAMEA4530647_0482 or tah:SU86_008830 or taci:TDSAC_1029 or tee:Tel_05955

3. Guanylate Cyclase, Nucleus (rxn35443_c), EC 4.6.1.1, 4.6.1.2
   GTP -> cGMP + PPi + H+  (cytosol)
   Genes: oxy:HCG48_24790 or rhl:LPU83_pLPU83d0820 or oac:Oscil6304_3947 or sulr:B649_05835 or add:HUW48_09885 or arp:NIES39_E02730 or mesw:A9K65_013865 or lfs:HFV01_24045 or rga:RGR602_CH00817 or bfs:BF9343_0316 or lep:Lepto7376_4199 or lbo:LBWT_16550 or oac:Oscil6304_5106 or ter:Tery_3412 or scu:SCE1572_30115 or bof:FQV39_14950 or len:LEP3755_10520

4. 5'-Nucleotidase (rxn31973_c), EC 3.1.3.5
   H2O + AMP -> Adenosine + Phosphate  (cytosol)
   Genes: bfr:BF0770 or pdi:BDI_1439 or ibu:IB211_02953c or bfg:BF638R_0634 or bfr:BF0565 or dun:FDZ78_08885

5. Purine Nucleoside Phosphorylase (rxn30188_c), EC 2.4.2.1
   Phosphate + Adenosine <-> Adenine + Ribose 1-phosphate  (cytosol)
   Genes: bfr:BF3453

6. Deoxyadenosine:orthophosphate ribosyltransferase (rxn01859_c), EC 2.4.2.1
   Adenine + deoxyribose-1-phosphate -> Phosphate + Deoxyadenosine  (cytosol)
   Genes: bfr:BF3453

7. Deoxyadenosine Aminohydrolase (rxn32204_c), EC 3.5.4.4
   H2O + H+ + Deoxyadenosine <-> NH3 + Deoxyinosine  (cytosol)
   Genes: bfr:BF3839

8. ADENPRIBOSYLTRAN-RXN (rxn38024_c), EC 2.4.2.7, 2.4.2.8
   PRPP + Adenine -> PPi + AMP + H+  (cytosol)
   Genes: bfb:VU15_00115 or bfr:BF1119 or paeu:BN889_05176 or fnu:FN2073

9. Amp Phosphoribohydrolase (rxn15018_c), EC 3.2.2.4
   H2O + AMP <-> alpha-D-Ribose 5-phosphate + Adenine  (cytosol)
   Genes: bfr:BF2395

10. Inosine:Phosphate Alpha-D-Ribosyltransferase (rxn01358_c), EC 2.4.2.1, 2.4.2.15
   HYXN + Ribose 1-phosphate -> Phosphate + Inosine  (cytosol)
   Genes: bfr:BF3453

11. 5'-AMP nucleotidase (rxn30907_c), EC 3.1.3.5, 3.1.3.99
   IMP + H2O <-> Inosine + Phosphate  (cytosol)
   Genes: bfr:BF0770 or pdi:BDI_1439 or ibu:IB211_02953c or bfg:BF638R_0634 or bfr:BF0565 or dun:FDZ78_08885

12. Adenosine Deaminase (rxn31942_c), EC 3.5.4.4
   H2O + H+ + Adenosine <-> NH3 + Inosine  (cytosol)
   Genes: bfr:BF3839

13. Xanthosine:Orthophosphate Ribosyltransferase (rxn33382_c), EC 2.4.2.-, 2.4.2.1
   XAN + Ribose 1-phosphate -> Phosphate + Xanthosine  (cytosol)
   Genes: bfr:BF3453

14. Purine Nucleoside Phosphorylase (rxn30189_c), EC 2.4.2.1, 2.4.2.15
   Guanine + Ribose 1-phosphate -> Phosphate + Guanosine  (cytosol)
   Genes: bfr:BF3453

15. 5'-AMP nucleotidase (rxn30908_c), EC 3.1.3.5
   GMP + H2O <-> Guanosine + Phosphate  (cytosol)
   Genes: bfr:BF0770 or pdi:BDI_1439 or ibu:IB211_02953c or bfg:BF638R_0634 or bfr:BF0565 or dun:FDZ78_08885

16. 2'-Deoxyadenosine 5'-monophosphate phosphohydrolase (rxn33474_c), EC 3.1.3.5
   dAMP + H2O -> Deoxyadenosine + Phosphate  (cytosol)
   Genes: bfr:BF0770 or pdi:BDI_1439 or ibu:IB211_02953c or bfg:BF638R_0634 or bfr:BF0565 or dun:FDZ78_08885

17. Adp-Ribose Pyrophosphatase (rxn28560_c), EC 3.6.1.-, 3.6.1.13, 3.6.1.21
   ADPribose + H2O -> ribose-5-phosphate + AMP + 2 H+  (cytosol)
   Genes: bfr:BF4292

18. Deoxyguanosine:orthophosphate ribosyltransferase (rxn01446_c), EC 2.4.2.1, 2.4.2.4
   Guanine + deoxyribose-1-phosphate -> Phosphate + Deoxyguanosine  (cytosol)
   Genes: bfr:BF3453

19. dGTP triphosphohydrolase (rxn01352_c), EC 3.1.5.1
   dGTP + H2O <-> Triphosphate + Deoxyguanosine + H+  (cytosol)
   Genes: bfr:BF0323

20. Deoxyinosine:orthophosphate ribosyltransferase (rxn01985_c), EC 2.4.2.1, 2.4.2.4
   HYXN + deoxyribose-1-phosphate -> Deoxyinosine + Phosphate  (cytosol)
   Genes: bfr:BF3453

21. 3.6.4.9-RXN (rxn38233_c), EC 3.6.1.15, 3.6.1.3, 3.6.1.5
   H2O + ATP -> ADP + Phosphate + H+  (cytosol)
   Genes: saf:SULAZ_1426 or nga:Ngar_c22130 or sun:SUN_0789 or cohn:KCTCHS21_32780 or micc:AUP74_00349 or bfr:BF2032

22. 2',3'-Cyclic GMP 3'-nucleotidohydrolase (rxn19339_c), EC 3.1.4.16
   2',3'-Cyclic GMP + H2O <-> Gp + H+  (cytosol)
   Genes: ova:OBV_40530 or bfr:BF1808

23. 3'-nucleotidase (GMP) (rxn17765_c), EC 3.1.3.6
   H2O + Gp -> Phosphate + Guanosine  (cytosol)
   Genes: ova:OBV_40530 or bfr:BF1808

24. 2',3'-Cyclic AMP 3'-nucleotidohydrolase (rxn19338_c), EC 3.1.4.16
   2',3'-Cyclic AMP + H2O <-> 3'-AMP + H+  (cytosol)
   Genes: ova:OBV_40530 or bfr:BF1808

25. 3'-Adenosine monophosphate phosphohydrolase (rxn17763_c), EC 3.1.3.6
   H2O + 3'-AMP -> Phosphate + Adenosine  (cytosol)
   Genes: ova:OBV_40530 or bfr:BF1808

26. 5-carboxyamino-1-(5-phospho-D-ribosyl)imidazole carboxymutase (rxn05115_c), EC 5.4.99.18
   5'-Phosphoribosyl-4-carboxy-5-aminoimidazole -> 5-phosphoribosyl-5-carboxyaminoimidazole + H+  (cytosol)
   Genes: bfr:BF4364

27. Phosphoribosylaminoimidazole-Succinocarboxamide Synthetase (rxn37546_c), EC 6.3.2.6
   ATP + L-Aspartate + 5'-Phosphoribosyl-4-carboxy-5-aminoimidazole -> SAICAR + ADP + Phosphate + 2 H+  (cytosol)
   Genes: bfr:BF0918

28. 6-N-(1,2-Dicarboxyethyl)Amp Amp-Lyase (rxn35698_c), EC 4.3.2.2
   SAICAR <-> Fumarate + AICAR  (cytosol)
   Genes: bfr:BF4018

29. 6-N-(1,2-dicarboxyethyl)AMP AMP-lyase (rxn27708_c), EC 4.3.2.2
   Adenylosuccinate <-> AMP + Fumarate  (cytosol)
   Genes: bfr:BF4018

30. 10-Formyltetrahydrofolate:5'-phosphoribosyl-5-amino-4- (rxn27692_c), EC 2.1.2.3
   10-Formyltetrahydrofolate + AICAR <-> FAICAR + Tetrahydrofolate  (cytosol)
   Genes: bfr:BF2666 or bfr:BF4101

31. Phosphoribosylglycinamide Formyltransferase (rxn32750_c), EC 2.1.2.2
   10-Formyltetrahydrofolate + GAR <-> H+ + Tetrahydrofolate + N-Formyl-GAR  (cytosol)
   Genes: bfr:BF2170 or bfr:BF0221

32. Phosphoribosylformylglycinamidine Synthase (rxn32174_c), EC 6.3.5.3
   H2O + ATP + L-Glutamine + N-Formyl-GAR -> ADP + Phosphate + L-Glutamate + H+ + 5'-Phosphoribosylformylglycinamidine  (cytosol)
   Genes: bfs:BF9343_3068

33. Phosphoribosylformylglycinamidine Cyclo-Ligase (rxn32851_c), EC 6.3.3.1
   5'-Phosphoribosylformylglycinamidine + ATP <-> AIR + ADP + Phosphate + H+  (cytosol)
   Genes: bfr:BF0911

34. IMP 1,2-hydrolase (decyclizing) (rxn30710_c), EC 2.1.2.3, 3.5.4.10
   FAICAR -> H2O + IMP  (cytosol)
   Genes: bfr:BF2666 or bfr:BF4101

35. IMP dehydrogenase (rxn27944_c), EC 1.1.1.205
   H2O + NAD + IMP <-> NADH + H+ + XMP  (cytosol)
   Genes: bfr:BF4075 or acre:ACRYA_0813 or bfr:BF3536

36. Xanthosine 5'-Phosphate Phosphohydrolase (rxn33762_c), EC 3.1.3.5
   XMP + H2O -> Xanthosine + Phosphate  (cytosol)
   Genes: bfr:BF0770 or pdi:BDI_1439 or ibu:IB211_02953c or bfg:BF638R_0634 or bfr:BF0565 or dun:FDZ78_08885

37. Gmp Synthetase (rxn27919_c), EC 6.3.4.1, 6.3.5.2
   ATP + NH3 + XMP -> PPi + AMP + 3 H+ + GMP  (cytosol)
   Genes: bfr:BF0969

38. Guanylate Kinase (rxn32176_c), EC 2.7.4.8
   ATP + H+ + GMP <-> ADP + GDP  (cytosol)
   Genes: bfr:BF3707

39. GMP synthase (rxn38134_c), EC 6.3.5.2
   H2O + ATP + L-Glutamine + XMP -> PPi + AMP + L-Glutamate + 3 H+ + GMP  (cytosol)
   Genes: bfr:BF0969

40. ADENYLOSUCCINATE-SYNTHASE-RXN (rxn27686_c), EC 6.3.4.4
   GTP + L-Aspartate + IMP -> Adenylosuccinate + Phosphate + GDP + 2 H+  (cytosol)
   Genes: bfr:BF3421

41. Adenylylsulfate Kinase (rxn27688_c), EC 2.7.1.25
   ATP + APS <-> ADP + 3-phosphoadenylylsulfate + H+  (cytosol)
   Genes: bfr:BF1667 or alus:STSP2_00020 or bbt:BBta_6984 or taz:TREAZ_1731 or aol:S58_11700 or fer:FNB15_04195

42. Sulfate Adenylyltransferase (rxn33490_c), EC 2.7.7.4
   PPi + APS -> ATP + Sulfate  (cytosol)
   Genes: alus:STSP2_00020 or bfr:BF1669 or bbt:BBta_6984 or fte:Fluta_3921 or taz:TREAZ_1731 or aol:S58_11700 or bfr:BF1668 or fer:FNB15_04195

43. XTP pyrophosphohydrolase (rxn01962_c), EC 3.6.1.-, 3.6.1.19, 3.6.1.66
   XTP + H2O -> PPi + 2 H+ + XMP  (cytosol)
   Genes: bfr:BF1048 or bfr:BF4588

44. GTP diphosphohydrolase (diphosphate-forming) (rxn33568_c), EC 3.6.1.19, 3.6.1.8
   H2O + GTP -> PPi + 2 H+ + GMP  (cytosol)
   Genes: bfr:BF1048 or bfr:BF4588

45. Gtp Diphosphokinase (rxn33193_c), EC 2.7.6.5
   ATP + GTP <-> Guanosine 5'-triphosphate,3'-diphosphate + AMP + 2 H+  (cytosol)
   Genes: bfr:BF0764 or bfr:BF2166

46. Guanosine-5'-Triphosphate,3'-Diphosphate Pyrophosphatase (rxn33412_c), EC 3.6.1.11, 3.6.1.40
   H2O + Guanosine 5'-triphosphate,3'-diphosphate -> Phosphate + H+ + Guanosine 3',5'-bis(diphosphate)  (cytosol)
   Genes: bfr:BF2646 or tav:G4V39_10830 or top:TOPB45_0837 or tid:Thein_0147

47. Guanosine-3',5'-bis(diphosphate) 3'-pyrophosphohydrolase (rxn33062_c), EC 3.1.7.2
   Guanosine 3',5'-bis(diphosphate) + H2O -> PPi + GDP  (cytosol)
   Genes: bfr:BF0764 or bfr:BF2166

48. Diphosphate 5-Phospho-Alpha-D-Ribosyltransferase (rxn32386_c), EC 2.4.2.22, 2.4.2.7, 2.4.2.8
   PRPP + Guanine -> PPi + H+ + GMP  (cytosol)
   Genes: bfb:VU15_00115 or bfr:BF1692 or bfr:BF1119 or paeu:BN889_05176 or fnu:FN2073

49. 1-(5'-Phosphoribosyl)-5-Amino-4-Imidazolecarboxamide:Pyrophosphate Phosphoribosyltransferase (rxn03039_c), EC 2.4.2.7
   5-Amino-4-imidazolecarboxyamide + PRPP -> AICAR + PPi + H+  (cytosol)
   Genes: bfb:VU15_00115 or fnu:FN2073

50. Guanine Deaminase (rxn33256_c), EC 3.5.4.3
   H2O + H+ + Guanine -> NH3 + XAN  (cytosol)
   Genes: bfs:BF9343_1564

51. Xmp:Pyrophosphate Phosphoribosyltransferase (rxn33365_c), EC 2.4.2.22, 2.4.2.8
   PRPP + XAN -> PPi + H+ + XMP  (cytosol)
   Genes: bfr:BF1692 or bfr:BF1119 or paeu:BN889_05176

52. 2'-Deoxyguanosine 5'-diphosphate:oxidized-thioredoxin (rxn30429_c), EC 1.17.4.1
   GDP + trdrd <-> H2O + dGDP + trdox  (cytosol)
   Genes: bfr:BF2694 or bfs:BF9343_3519 or bfr:BF2693

53. Dgdp Phosphotransferase (rxn33383_c), EC 2.7.4.6
   ATP + dGDP <-> ADP + dGTP  (cytosol)
   Genes: bfr:BF3960

54. 2'-Deoxyguanosine 5'-triphosphate diphosphohydrolase (rxn32974_c), EC 3.6.1.-, 3.6.1.19
   H2O + dGTP -> PPi + 2 H+ + dGMP  (cytosol)
   Genes: bfr:BF1048 or bfr:BF4588

55. 2'-Deoxyguanosine 5'-monophosphate phosphohydrolase (rxn32378_c), EC 3.1.3.5
   dGMP + H2O -> Deoxyguanosine + Phosphate  (cytosol)
   Genes: bfr:BF0770 or pdi:BDI_1439 or ibu:IB211_02953c or bfg:BF638R_0634 or bfr:BF0565 or dun:FDZ78_08885

56. Dgmp Phosphotransferase (rxn32939_c), EC 2.7.4.12, 2.7.4.8
   ATP + H+ + dGMP <-> ADP + dGDP  (cytosol)
   Genes: bfr:BF3707

57. dATP:pyruvate O2-phosphotransferase (rxn35430_c), EC 2.7.1.40
   Phosphoenolpyruvate + H+ + dGDP <-> Pyruvate + dGTP  (cytosol)
   Genes: bfr:BF4482

58. GTP:pyruvate 2-O-phosphotransferase (rxn35442_c), EC 2.7.1.40
   GDP + Phosphoenolpyruvate + H+ <-> Pyruvate + GTP  (cytosol)
   Genes: bfr:BF4482

59. dATP:pyruvate 2-O-phosphotransferase (rxn35439_c), EC 2.7.1.40
   Phosphoenolpyruvate + H+ + dADP <-> Pyruvate + dATP  (cytosol)
   Genes: bfr:BF4482

60. Dadp Phosphotransferase (rxn31847_c), EC 2.7.4.6
   ATP + dADP <-> ADP + dATP  (cytosol)
   Genes: bfr:BF3960

61. 2'-Deoxyadenosine 5'-diphosphate:oxidized-thioredoxin (rxn30428_c), EC 1.17.4.1
   ADP + trdrd <-> H2O + dADP + trdox  (cytosol)
   Genes: bfr:BF2694 or bfs:BF9343_3519 or bfr:BF2693

62. Atp:Damp Phosphotransferase (rxn32473_c), EC 2.7.4.11, 2.7.4.3
   ATP + H+ + dAMP <-> ADP + dADP  (cytosol)
   Genes: bfr:BF1120

63. APS:ATP adenylyltransferase (rxn35431_c), EC 2.7.7.53
   ATP + APS -> AppppA + Sulfate + H+  (cytosol)
   Genes: mets:DK389_12320 or phn:PAEH1_10390

64. ADP:ATP adenylyltransferase (rxn35428_c), EC 2.7.7.53
   ATP + ADP -> Phosphate + H+ + AppppA  (cytosol)
   Genes: mets:DK389_12320 or phn:PAEH1_10390

65. Adenylokinase (rxn27685_c), EC 2.7.4.3
   ATP + AMP + H+ <-> 2 ADP  (cytosol)
   Genes: bfr:BF1120

66. ATP:IDP phosphotransferase (rxn33573_c), EC 2.7.4.6
   ATP + IDP <-> ADP + ITP  (cytosol)
   Genes: bfr:BF3960

67. Inosine 5'-triphosphate pyrophosphohydrolase (rxn32148_c), EC 3.6.1.-, 3.6.1.19, 3.6.1.8
   H2O + ITP -> PPi + 2 H+ + IMP  (cytosol)
   Genes: bfr:BF1048 or bfr:BF4588

68. ATP:ADP phosphatransferase (rxn14393_c)
   ->
   Genes: bfr:BF3960 Closed in the default model.

69. Gdp Phosphotransferase (rxn33024_c), EC 2.7.4.6
   ATP + GDP <-> ADP + GTP  (cytosol)
   Genes: bfr:BF3960

70. Atp:Didp Phosphotransferase (rxn02517_c), EC 2.7.4.6
   dIDP + ATP <-> dITP + ADP  (cytosol)
   Genes: bfr:BF3960

71. 2'-Deoxyinosine-5'-triphosphate pyrophosphohydrolase (rxn02518_c), EC 3.6.1.-, 3.6.1.19
   dITP + H2O -> dIMP + PPi + 2 H+  (cytosol)
   Genes: bfr:BF1048 or bfr:BF4588

72. Hypoxanthine Phosphoribosyltransferase (rxn32969_c), EC 2.4.2.8
   PRPP + HYXN -> PPi + H+ + IMP  (cytosol)
   Genes: bfr:BF1119 or paeu:BN889_05176

73. Glutamine Ribosylpyrophosphate 5-Phosphate Amidotransferase (rxn28100_c), EC 2.4.2.14
   H2O + L-Glutamine + PRPP -> 5-Phosphoribosylamine + PPi + L-Glutamate + H+  (cytosol)
   Genes: bfr:BF2637 or bfr:BF1301

74. Phosphoribosylglycinamide Synthetase (rxn27916_c), EC 6.3.4.13
   ATP + Glycine + 5-Phosphoribosylamine -> ADP + Phosphate + H+ + GAR  (cytosol)
   Genes: bfr:BF0084

75. Bis(5'-Adenosyl)-Triphosphatase (rxn35437_c), EC 3.6.1.29
   ApppA + H2O -> ADP + AMP + H+  (cytosol)
   Genes: kba:A0U89_01885

Genes: oxy:HCG48_24790, rhl:LPU83_pLPU83d0820, oac:Oscil6304_3947, sulr:B649_05835, add:HUW48_09885, arp:NIES39_E02730, mesw:A9K65_013865, lfs:HFV01_24045, rga:RGR602_CH00817, bfs:BF9343_0316, lep:Lepto7376_4199, lbo:LBWT_16550, oac:Oscil6304_5106, ter:Tery_3412, scu:SCE1572_30115, bof:FQV39_14950, len:LEP3755_10520, bfr:BF0770, pdi:BDI_1439, ibu:IB211_02953c, bfg:BF638R_0634, bfr:BF0565, dun:FDZ78_08885, dfe:Dfer_0992, fsy:FsymDg_3445, grw:FTO74_03175, ccoh:SAMEA4530647_0482, tah:SU86_008830, taci:TDSAC_1029, tee:Tel_05955, bfr:BF4292, bfr:BF0323, bfr:BF2666, bfr:BF4101, bfr:BF3453, saf:SULAZ_1426, nga:Ngar_c22130, sun:SUN_0789, cohn:KCTCHS21_32780, micc:AUP74_00349, bfr:BF2032, ova:OBV_40530, bfr:BF1808, bfr:BF4364, bfr:BF0918, bfr:BF2170, bfr:BF0221, bfr:BF1667, alus:STSP2_00020, bbt:BBta_6984, taz:TREAZ_1731, aol:S58_11700, fer:FNB15_04195, bfr:BF1669, fte:Fluta_3921, bfr:BF1668, bfr:BF1048, bfr:BF4588, bfr:BF4075, acre:ACRYA_0813, bfr:BF3536, bfr:BF0764, bfr:BF2166, bfr:BF2646, tav:G4V39_10830, top:TOPB45_0837, tid:Thein_0147, bfb:VU15_00115, bfr:BF1119, paeu:BN889_05176, fnu:FN2073, bfr:BF1692, bfr:BF0969, bfs:BF9343_1564, bfr:BF2694, bfs:BF9343_3519, bfr:BF2693, mets:DK389_12320, phn:PAEH1_10390, bfr:BF3839, bfr:BF3421, bfr:BF1120, bfr:BF3960, bfr:BF2395, bfr:BF0911, bfr:BF4018, bfr:BF4482, bfr:BF2637, bfr:BF1301, kba:A0U89_01885, bfr:BF0084, bfs:BF9343_3068, bfr:BF3707